Pathway: Biosynthesis of cofactors - Shewanella decolorationis (part 1 of 2)
KEGG pathway sdeo01240
Organism: Shewanella decolorationis (Prokaryotes > Bacteria > other Gammaproteobacteria > Shewanella)
Projected from a reference pathway through KEGG orthologs, so not all of it need apply to this organism.
Class: Pathway map

Heme biosynthesis, plants and bacteria, glutamate => heme (module M00121, complete in this genome):
(1) L-Glutamate => L-Glutamyl-tRNA(Glu). tRNA(Glu) + L-Glutamate + ATP <=> L-Glutamyl-tRNA(Glu) + Diphosphate + AMP (R05578, EC 6.1.1.17). Catalysed by glutamyl-tRNA synthetase: gltX (D0436_08120).
(2) L-Glutamyl-tRNA(Glu) => (S)-4-Amino-5-oxopentanoate. L-Glutamyl-tRNA(Glu) + NADPH + H+ <=> (S)-4-Amino-5-oxopentanoate + tRNA(Glu) + NADP+ (R04109, EC 1.2.1.70). Catalysed by glutamyl-tRNA reductase: hemA (D0436_05290).
(3) (S)-4-Amino-5-oxopentanoate => 5-Aminolevulinate. 5-Aminolevulinate <=> (S)-4-Amino-5-oxopentanoate (R02272, EC 5.4.3.8). Catalysed by glutamate-1-semialdehyde 2,1-aminomutase: hemL (D0436_16270).
(4) 5-Aminolevulinate => Porphobilinogen. 2 5-Aminolevulinate <=> Porphobilinogen + 2 H2O (R00036, EC 4.2.1.24). Catalysed by porphobilinogen synthase: hemB (D0436_12725), hemB (D0436_20030).
(5) Porphobilinogen => Hydroxymethylbilane. 4 Porphobilinogen + H2O <=> Hydroxymethylbilane + 4 Ammonia (R00084, EC 2.5.1.61). Catalysed by hydroxymethylbilane synthase: hemC (D0436_20455).
(6) Hydroxymethylbilane => Uroporphyrinogen III. Hydroxymethylbilane <=> Uroporphyrinogen III + H2O (R03165, EC 4.2.1.75). Catalysed by uroporphyrinogen-III synthase: D0436_20460.
(7) Uroporphyrinogen III => Coproporphyrinogen III. Uroporphyrinogen III <=> Coproporphyrinogen III + 4 CO2 (R03197, EC 4.1.1.37). Catalysed by uroporphyrinogen decarboxylase: hemE (D0436_03040).
(8) Coproporphyrinogen III => Protoporphyrinogen IX. Coproporphyrinogen III + Oxygen <=> Protoporphyrinogen IX + 2 CO2 + 2 H2O (R03220, EC 1.3.3.3). Catalysed by coproporphyrinogen III oxidase: hemF (D0436_00300). Alternatively: Coproporphyrinogen III + 2 S-Adenosyl-L-methionine <=> Protoporphyrinogen IX + 2 CO2 + 2 L-Methionine + 2 5'-Deoxyadenosine (R06895, EC 1.3.98.3). Catalysed by oxygen-independent coproporphyrinogen III oxidase: hemN (D0436_21680).
(9) Protoporphyrinogen IX => Protoporphyrin. Protoporphyrinogen IX + 3 Quinone <=> Protoporphyrin + 3 Hydroquinone (R09489, EC 1.3.5.3). Catalysed by menaquinone-dependent protoporphyrinogen oxidase: hemG (D0436_00235), hemG (D0436_00245), hemG (D0436_05815).
(10) Protoporphyrin => Heme. Protoporphyrin + Fe2+ <=> Heme + 2 H+ (R00310, EC 4.98.1.1). Catalysed by protoporphyrin/coproporphyrin ferrochelatase: hemH (D0436_07175), hemH (D0436_12965).

Cobalamin biosynthesis, cobyrinate a,c-diamide => cobalamin (module M00122, complete in this genome):
(1) Cob(II)yrinate a,c diamide => Adenosyl cobyrinate a,c diamide. 2 ATP + 2 Cob(II)yrinate a,c diamide + [Reduced NADPH---hemoprotein reductase] <=> 2 Triphosphate + 2 Adenosyl cobyrinate a,c diamide + [Oxidized NADPH---hemoprotein reductase] (R12184, EC 2.5.1.17). Catalysed by cob(I)alamin adenosyltransferase: cobO (D0436_17770).
(2) Adenosyl cobyrinate a,c diamide => Adenosyl cobyrinate hexaamide. Adenosyl cobyrinate a,c diamide + 4 L-Glutamine + 4 ATP + 4 H2O <=> Adenosyl cobyrinate hexaamide + 4 L-Glutamate + 4 Orthophosphate + 4 ADP (R05225, EC 6.3.5.10). Catalysed by adenosylcobyric acid synthase: D0436_17775.
(3) Adenosyl cobyrinate hexaamide => Adenosyl cobinamide. ATP + Adenosyl cobyrinate hexaamide + (R)-1-Aminopropan-2-ol <=> ADP + Orthophosphate + Adenosyl cobinamide (R07302, EC 6.3.1.10). Catalysed by adenosylcobinamide-phosphate synthase: D0436_16180.
(4) Adenosyl cobinamide => Adenosyl cobinamide phosphate. Adenosyl cobinamide + ATP <=> Adenosyl cobinamide phosphate + ADP (R05221, EC 2.7.1.156). Catalysed by adenosylcobinamide kinase / adenosylcobinamide-phosphate guanylyltransferase: cobU (D0436_17780). Alternatively: Adenosyl cobinamide + GTP <=> Adenosyl cobinamide phosphate + GDP (R06558, EC 2.7.1.156). Catalysed by adenosylcobinamide kinase / adenosylcobinamide-phosphate guanylyltransferase: cobU.
* Alternative to steps 3-4: Adenosyl cobyrinate hexaamide => Adenosyl cobinamide phosphate. Adenosyl cobyrinate hexaamide + D-1-Aminopropan-2-ol O-phosphate + ATP <=> Adenosyl cobinamide phosphate + ADP + Orthophosphate (R06529, EC 6.3.1.10). Catalysed by adenosylcobinamide-phosphate synthase: D0436_16180.
(5) Adenosyl cobinamide phosphate => Adenosine-GDP-cobinamide. Adenosyl cobinamide phosphate + GTP <=> Adenosine-GDP-cobinamide + Diphosphate (R05222, EC 2.7.7.62). Catalysed by adenosylcobinamide kinase / adenosylcobinamide-phosphate guanylyltransferase: cobU.
(6) New starting compound: Dimethylbenzimidazole => N1-(5-Phospho-alpha-D-ribosyl)-5,6-dimethylbenzimidazole. Nicotinate D-ribonucleotide + Dimethylbenzimidazole <=> Nicotinate + N1-(5-Phospho-alpha-D-ribosyl)-5,6-dimethylbenzimidazole + H+ (R04148, EC 2.4.2.21). Catalysed by nicotinate-nucleotide--dimethylbenzimidazole phosphoribosyltransferase: cobT (D0436_17790).
(7) N1-(5-Phospho-alpha-D-ribosyl)-5,6-dimethylbenzimidazole => alpha-Ribazole. N1-(5-Phospho-alpha-D-ribosyl)-5,6-dimethylbenzimidazole + H2O <=> alpha-Ribazole + Orthophosphate (R04594, EC 3.1.3.73). Catalysed by alpha-ribazole phosphatase: D0436_17805.
(8) Adenosine-GDP-cobinamide + alpha-Ribazole => Cobamide coenzyme. Cobamide coenzyme + GMP <=> Adenosine-GDP-cobinamide + alpha-Ribazole (R05223, EC 2.7.8.26). Catalysed by adenosylcobinamide-GDP ribazoletransferase: D0436_17785.

Riboflavin biosynthesis, plants and bacteria, GTP => riboflavin/FMN/FAD (module M00125, complete in this genome):
(1) GTP => 2,5-Diamino-6-(5-phospho-D-ribosylamino)pyrimidin-4(3H)-one. GTP + 4 H2O <=> Formate + 2,5-Diamino-6-(5-phospho-D-ribosylamino)pyrimidin-4(3H)-one + 2 Orthophosphate (R00425, EC 3.5.4.25). Catalysed by GTP cyclohydrolase II: ribA (D0436_13860); 3,4-dihydroxy 2-butanone 4-phosphate synthase / GTP cyclohydrolase II: D0436_16750.
(2) 2,5-Diamino-6-(5-phospho-D-ribosylamino)pyrimidin-4(3H)-one => 5-Amino-6-(5'-phosphoribosylamino)uracil. 2,5-Diamino-6-(5-phospho-D-ribosylamino)pyrimidin-4(3H)-one + H2O <=> 5-Amino-6-(5'-phosphoribosylamino)uracil + Ammonia (R03459, EC 3.5.4.26). Catalysed by diaminohydroxyphosphoribosylaminopyrimidine deaminase / 5-amino-6-(5-phosphoribosylamino)uracil reductase: ribD (D0436_16760).
(3) 5-Amino-6-(5'-phosphoribosylamino)uracil => 5-Amino-6-(5'-phospho-D-ribitylamino)uracil. 5-Amino-6-(5'-phospho-D-ribitylamino)uracil + NADP+ <=> 5-Amino-6-(5'-phosphoribosylamino)uracil + NADPH + H+ (R03458, EC 1.1.1.193). Catalysed by diaminohydroxyphosphoribosylaminopyrimidine deaminase / 5-amino-6-(5-phosphoribosylamino)uracil reductase: ribD.
(4) 5-Amino-6-(5'-phospho-D-ribitylamino)uracil => 5-Amino-6-(1-D-ribitylamino)uracil. 5-Amino-6-(5'-phospho-D-ribitylamino)uracil + H2O <=> 5-Amino-6-(1-D-ribitylamino)uracil + Orthophosphate (R07280, EC 3.1.3.104). Catalysed by FMN hydrolase / 5-amino-6-(5-phospho-D-ribitylamino)uracil phosphatase: D0436_20415.
(5) New starting compound: D-Ribulose 5-phosphate => L-3,4-Dihydroxybutan-2-one 4-phosphate. D-Ribulose 5-phosphate <=> L-3,4-Dihydroxybutan-2-one 4-phosphate + Formate (R07281, EC 4.1.99.12). Catalysed by 3,4-dihydroxy 2-butanone 4-phosphate synthase: ribB (D0436_00900); 3,4-dihydroxy 2-butanone 4-phosphate synthase / GTP cyclohydrolase II: D0436_16750.
(6) 5-Amino-6-(1-D-ribitylamino)uracil + L-3,4-Dihydroxybutan-2-one 4-phosphate => 6,7-Dimethyl-8-(D-ribityl)lumazine. 5-Amino-6-(1-D-ribitylamino)uracil + L-3,4-Dihydroxybutan-2-one 4-phosphate <=> 6,7-Dimethyl-8-(D-ribityl)lumazine + 2 H2O + Orthophosphate (R04457, EC 2.5.1.78). Catalysed by 6,7-dimethyl-8-ribityllumazine synthase: ribE (D0436_16745).
(7) 6,7-Dimethyl-8-(D-ribityl)lumazine => Riboflavin. 2 6,7-Dimethyl-8-(D-ribityl)lumazine <=> Riboflavin + 5-Amino-6-(1-D-ribitylamino)uracil (R00066, EC 2.5.1.9). Catalysed by riboflavin synthase: D0436_10490, D0436_16755.
(8) Riboflavin => FMN. ATP + Riboflavin <=> ADP + FMN (R00549, EC 2.7.1.26). Catalysed by riboflavin kinase / FMN adenylyltransferase: ribF (D0436_17050).
(9) FMN => FAD. ATP + FMN <=> Diphosphate + FAD (R00161, EC 2.7.7.2). Catalysed by riboflavin kinase / FMN adenylyltransferase: ribF.

Menaquinone biosynthesis, chorismate (+ polyprenyl-PP) => menaquinol (module M00116, complete in this genome):
(1) Chorismate <=> Isochorismate (R01717, EC 5.4.4.2). Catalysed by menaquinone-specific isochorismate synthase: D0436_21480.
(2) Isochorismate => 2-Succinyl-5-enolpyruvyl-6-hydroxy-3-cyclohexene-1-carboxylate. Isochorismate + 2-Oxoglutarate <=> 2-Succinyl-5-enolpyruvyl-6-hydroxy-3-cyclohexene-1-carboxylate + CO2 (R08165, EC 2.2.1.9). Catalysed by 2-succinyl-5-enolpyruvyl-6-hydroxy-3-cyclohexene-1-carboxylate synthase: D0436_20795.
(3) 2-Succinyl-5-enolpyruvyl-6-hydroxy-3-cyclohexene-1-carboxylate => (1R,6R)-6-Hydroxy-2-succinylcyclohexa-2,4-diene-1-carboxylate. 2-Succinyl-5-enolpyruvyl-6-hydroxy-3-cyclohexene-1-carboxylate <=> (1R,6R)-6-Hydroxy-2-succinylcyclohexa-2,4-diene-1-carboxylate + Pyruvate (R08166, EC 4.2.99.20). Catalysed by 2-succinyl-6-hydroxy-2,4-cyclohexadiene-1-carboxylate synthase: menH (D0436_20800).
(4) (1R,6R)-6-Hydroxy-2-succinylcyclohexa-2,4-diene-1-carboxylate => 2-Succinylbenzoate. 2-Succinylbenzoate + H2O <=> (1R,6R)-6-Hydroxy-2-succinylcyclohexa-2,4-diene-1-carboxylate (R04031, EC 4.2.1.113). Catalysed by o-succinylbenzoate synthase: menC (D0436_20805).
(5) 2-Succinylbenzoate => 2-Succinylbenzoyl-CoA. ATP + 2-Succinylbenzoate + CoA <=> AMP + Diphosphate + 2-Succinylbenzoyl-CoA (R04030, EC 6.2.1.26). Catalysed by o-succinylbenzoate---CoA ligase: menE (D0436_20810).
(6) 2-Succinylbenzoyl-CoA => 1,4-Dihydroxy-2-naphthoyl-CoA. 2-Succinylbenzoyl-CoA <=> 1,4-Dihydroxy-2-naphthoyl-CoA + H2O (R07263, EC 4.1.3.36). Catalysed by naphthoate synthase: D0436_21720.
(7) 1,4-Dihydroxy-2-naphthoyl-CoA => 1,4-Dihydroxy-2-naphthoate. 1,4-Dihydroxy-2-naphthoyl-CoA + H2O <=> 1,4-Dihydroxy-2-naphthoate + CoA (R07262, EC 3.1.2.28). Catalysed by 1,4-dihydroxy-2-naphthoyl-CoA hydrolase: D0436_05975.
(8) 1,4-Dihydroxy-2-naphthoate + all-trans-Polyprenyl diphosphate => Demethylmenaquinol. all-trans-Polyprenyl diphosphate + 1,4-Dihydroxy-2-naphthoate <=> Demethylmenaquinol + Diphosphate + CO2 (R10757, EC 2.5.1.74). Catalysed by 1,4-dihydroxy-2-naphthoate polyprenyltransferase: D0436_09405.
(9) Demethylmenaquinol => Menaquinol. Demethylmenaquinol + S-Adenosyl-L-methionine <=> Menaquinol + S-Adenosyl-L-homocysteine (R09736, EC 2.1.1.163). Catalysed by demethylmenaquinone methyltransferase / 2-methoxy-6-polyprenyl-1,4-benzoquinol methylase: ubiE (D0436_19985).

Ubiquinone biosynthesis, prokaryotes, chorismate (+ polyprenyl-PP) => ubiquinol (module M00117, complete in this genome):
(1) Chorismate <=> 4-Hydroxybenzoate. 4-Hydroxybenzoate + Pyruvate <=> Chorismate (R01302, EC 4.1.3.40). Catalysed by chorismate lyase: D0436_00855.
(2) 4-Hydroxybenzoate + all-trans-Polyprenyl diphosphate => 4-Hydroxy-3-polyprenylbenzoate. all-trans-Polyprenyl diphosphate + 4-Hydroxybenzoate <=> 4-Hydroxy-3-polyprenylbenzoate + Diphosphate (R05000, EC 2.5.1.39). Catalysed by 4-hydroxybenzoate polyprenyltransferase: ubiA (D0436_03205).
(3) 4-Hydroxy-3-polyprenylbenzoate => 2-Polyprenylphenol. 2-Polyprenylphenol + CO2 <=> 4-Hydroxy-3-polyprenylbenzoate (R04985, EC 4.1.1.98). Catalysed by 4-hydroxy-3-polyprenylbenzoate decarboxylase: ubiD (D0436_03365); flavin prenyltransferase: D0436_05435.
(4) 2-Polyprenylphenol => 2-Polyprenyl-6-hydroxyphenol. 2-Polyprenylphenol + NADPH + H+ + Oxygen <=> 2-Polyprenyl-6-hydroxyphenol + NADP+ + H2O (R08768, EC 1.14.13.240). Catalysed by 2-polyprenylphenol 6-hydroxylase: D0436_04610.
(5) 2-Polyprenyl-6-hydroxyphenol => 2-Polyprenyl-6-methoxyphenol. 2-Polyprenyl-6-hydroxyphenol + S-Adenosyl-L-methionine <=> 2-Polyprenyl-6-methoxyphenol + S-Adenosyl-L-homocysteine (R08769, EC 2.1.1.222). Catalysed by 2-polyprenyl-6-hydroxyphenyl methylase / 3-demethylubiquinone-9 3-methyltransferase: ubiG (D0436_10140).
(6) 2-Polyprenyl-6-methoxyphenol => 2-Methoxy-6-all-trans-polyprenyl-1,4-benzoquinol. 2-Polyprenyl-6-methoxyphenol + Oxygen <=> 2-Methoxy-6-all-trans-polyprenyl-1,4-benzoquinol + H2O (R12658, EC 1.14.13.-). Catalysed by 2-octaprenyl-6-methoxyphenol hydroxylase: ubiH (D0436_04605).
(7) 2-Methoxy-6-all-trans-polyprenyl-1,4-benzoquinol => 5-Methoxy-2-methyl-3-(all-trans-polyprenyl)benzene-1,4-diol. S-Adenosyl-L-methionine + 2-Methoxy-6-all-trans-polyprenyl-1,4-benzoquinol <=> S-Adenosyl-L-homocysteine + 5-Methoxy-2-methyl-3-(all-trans-polyprenyl)benzene-1,4-diol (R09737, EC 2.1.1.201). Catalysed by demethylmenaquinone methyltransferase / 2-methoxy-6-polyprenyl-1,4-benzoquinol methylase: ubiE.
(8) 5-Methoxy-2-methyl-3-(all-trans-polyprenyl)benzene-1,4-diol => 3-Demethylubiquinol. 5-Methoxy-2-methyl-3-(all-trans-polyprenyl)benzene-1,4-diol + Reduced acceptor + Oxygen <=> 3-Demethylubiquinol + Acceptor + H2O (R12067, EC 1.14.99.60). Catalysed by 3-demethoxyubiquinol 3-hydroxylase: D0436_06525.
(9) 3-Demethylubiquinol => Ubiquinol. S-Adenosyl-L-methionine + 3-Demethylubiquinol <=> S-Adenosyl-L-homocysteine + Ubiquinol (R12657, EC 2.1.1.64). Catalysed by 2-polyprenyl-6-hydroxyphenyl methylase / 3-demethylubiquinone-9 3-methyltransferase: ubiG.

Thiamine biosynthesis, prokaryotes, AIR (+ DXP/tyrosine) => TMP/TPP (module M00127, complete in this genome):
(1) Sulfur-carrier protein => Adenylyl-[sulfur-carrier protein]. Sulfur-carrier protein + ATP <=> Adenylyl-[sulfur-carrier protein] + Diphosphate (R07459, EC 2.7.7.73). Catalysed by sulfur carrier protein ThiS adenylyltransferase: D0436_09950.
(2) Adenylyl-[sulfur-carrier protein] => Thiocarboxy-[sulfur-carrier protein]. [Enzyme]-S-sulfanylcysteine + Adenylyl-[sulfur-carrier protein] + Reduced acceptor <=> AMP + Thiocarboxy-[sulfur-carrier protein] + [Enzyme]-cysteine + Acceptor (R07461, EC 2.8.1.4). Catalysed by tRNA uracil 4-sulfurtransferase: thiI (D0436_15395).
(3) New starting compound: L-Tyrosine => Iminoglycine. L-Tyrosine + S-Adenosyl-L-methionine + Reduced acceptor <=> Iminoglycine + 4-Cresol + 5'-Deoxyadenosine + L-Methionine + Acceptor (R10246, EC 4.1.99.19). Catalysed by 2-iminoacetate synthase: hydG (D0436_04955), thiH (D0436_09965).
(4) 1-Deoxy-D-xylulose 5-phosphate + Iminoglycine + Thiocarboxy-[sulfur-carrier protein] => 2-[(2R,5Z)-2-Carboxy-4-methylthiazol-5(2H)-ylidene]ethyl phosphate. 1-Deoxy-D-xylulose 5-phosphate + Iminoglycine + Thiocarboxy-[sulfur-carrier protein] <=> 2-[(2R,5Z)-2-Carboxy-4-methylthiazol-5(2H)-ylidene]ethyl phosphate + Sulfur-carrier protein + 2 H2O (R10247, EC 2.8.1.10). Catalysed by thiazole synthase: D0436_09960.
(5) 2-[(2R,5Z)-2-Carboxy-4-methylthiazol-5(2H)-ylidene]ethyl phosphate => 2-(2-Carboxy-4-methylthiazol-5-yl)ethyl phosphate. Reaction R09977. No gene is listed for this step.
(6) New starting compound: Aminoimidazole ribotide => 4-Amino-2-methyl-5-(phosphooxymethyl)pyrimidine. Aminoimidazole ribotide + S-Adenosyl-L-methionine <=> 4-Amino-2-methyl-5-(phosphooxymethyl)pyrimidine + 5'-Deoxyadenosine + L-Methionine + Formate + CO (R03472, EC 4.1.99.17). Catalysed by phosphomethylpyrimidine synthase: thiC (D0436_09940).
(7) 4-Amino-2-methyl-5-(phosphooxymethyl)pyrimidine => 4-Amino-5-hydroxymethyl-2-methylpyrimidine diphosphate. ATP + 4-Amino-2-methyl-5-(phosphooxymethyl)pyrimidine <=> ADP + 4-Amino-5-hydroxymethyl-2-methylpyrimidine diphosphate (R04509, EC 2.7.4.7). Catalysed by hydroxymethylpyrimidine kinase / phosphomethylpyrimidine kinase / thiamine-phosphate diphosphorylase: thiE (D0436_09945).
(8) 4-Amino-5-hydroxymethyl-2-methylpyrimidine diphosphate + 2-(2-Carboxy-4-methylthiazol-5-yl)ethyl phosphate => Thiamin monophosphate. 4-Amino-5-hydroxymethyl-2-methylpyrimidine diphosphate + 2-(2-Carboxy-4-methylthiazol-5-yl)ethyl phosphate <=> Thiamin monophosphate + Diphosphate + CO2 (R10712, EC 2.5.1.3). Catalysed by hydroxymethylpyrimidine kinase / phosphomethylpyrimidine kinase / thiamine-phosphate diphosphorylase: thiE.
(9) Thiamin monophosphate => Thiamin diphosphate. ATP + Thiamin monophosphate <=> ADP + Thiamin diphosphate (R00617, EC 2.7.4.16). Catalysed by thiamine-monophosphate kinase: thiL (D0436_16735).

Ubiquinone biosynthesis, O2-independent, prokaryotes, chorismate (+ polyprenyl-PP) => ubiquinol (module M00989, complete in this genome):
(1) Chorismate <=> 4-Hydroxybenzoate. Reaction R01302 (D0436_00855), as in step 1 of module M00117.
(2) 4-Hydroxybenzoate + all-trans-Polyprenyl diphosphate => 4-Hydroxy-3-polyprenylbenzoate. Reaction R05000 (ubiA), as in step 2 of module M00117.
(3) 4-Hydroxy-3-polyprenylbenzoate => 2-Polyprenylphenol. Reaction R04985 (ubiD, D0436_05435), as in step 3 of module M00117.
(4) 2-Polyprenylphenol => 2-Polyprenyl-6-hydroxyphenol. 2-Polyprenylphenol + Prephenate + Acceptor <=> 2-Polyprenyl-6-hydroxyphenol + Phenylpyruvate + CO2 + Reduced acceptor (R13439, EC 1.97.1.15). Catalysed by 2-(all-trans-polyprenyl)phenol 6-hydroxylase (prephenate) UbiU: D0436_16490; 2-(all-trans-polyprenyl)phenol 6-hydroxylase (prephenate) UbiV: D0436_16495.
(5) 2-Polyprenyl-6-hydroxyphenol => 2-Polyprenyl-6-methoxyphenol. Reaction R08769 (ubiG), as in step 5 of module M00117.
(6) 2-Polyprenyl-6-methoxyphenol => 2-Methoxy-6-all-trans-polyprenyl-1,4-benzoquinol. 2-Polyprenyl-6-methoxyphenol + Prephenate + Acceptor <=> 2-Methoxy-6-all-trans-polyprenyl-1,4-benzoquinol + Phenylpyruvate + CO2 + Reduced acceptor (R13440, EC 1.97.1.15). Catalysed by 2-(all-trans-polyprenyl)phenol 6-hydroxylase (prephenate) UbiU: D0436_16490; 2-(all-trans-polyprenyl)phenol 6-hydroxylase (prephenate) UbiV: D0436_16495.
(7) 2-Methoxy-6-all-trans-polyprenyl-1,4-benzoquinol => 5-Methoxy-2-methyl-3-(all-trans-polyprenyl)benzene-1,4-diol. Reaction R09737 (ubiE), as in step 7 of module M00117.
(8) 5-Methoxy-2-methyl-3-(all-trans-polyprenyl)benzene-1,4-diol => 3-Demethylubiquinol. 5-Methoxy-2-methyl-3-(all-trans-polyprenyl)benzene-1,4-diol + Prephenate + Acceptor <=> 3-Demethylubiquinol + Phenylpyruvate + CO2 + Reduced acceptor (R13441, EC 1.97.1.15). Catalysed by 2-(all-trans-polyprenyl)phenol 6-hydroxylase (prephenate) UbiU: D0436_16490; 2-(all-trans-polyprenyl)phenol 6-hydroxylase (prephenate) UbiV: D0436_16495.
(9) 3-Demethylubiquinol => Ubiquinol. Reaction R12657 (ubiG), as in step 9 of module M00117.

Tetrahydrofolate biosynthesis, GTP => THF (module M00126, complete in this genome):
(1) GTP => Formamidopyrimidine nucleoside triphosphate. GTP + H2O <=> Formamidopyrimidine nucleoside triphosphate (R00428, EC 3.5.4.16). Catalysed by GTP cyclohydrolase IA: folE (D0436_20275).
(2) Formamidopyrimidine nucleoside triphosphate => 2,5-Diaminopyrimidine nucleoside triphosphate. Formamidopyrimidine nucleoside triphosphate + H2O <=> 2,5-Diaminopyrimidine nucleoside triphosphate + Formate (R05046, EC 3.5.4.16). Catalysed by GTP cyclohydrolase IA: folE.
(3) 2,5-Diaminopyrimidine nucleoside triphosphate <=> 2,5-Diamino-6-(5'-triphosphoryl-3',4'-trihydroxy-2'-oxopentyl)-amino-4-oxopyrimidine (R05048, EC 3.5.4.16). Catalysed by GTP cyclohydrolase IA: folE.
(4) 2,5-Diamino-6-(5'-triphosphoryl-3',4'-trihydroxy-2'-oxopentyl)-amino-4-oxopyrimidine => 7,8-Dihydroneopterin 3'-triphosphate. 7,8-Dihydroneopterin 3'-triphosphate + H2O <=> 2,5-Diamino-6-(5'-triphosphoryl-3',4'-trihydroxy-2'-oxopentyl)-amino-4-oxopyrimidine (R04639, EC 3.5.4.16). Catalysed by GTP cyclohydrolase IA: folE.
(5) 7,8-Dihydroneopterin 3'-triphosphate => Dihydroneopterin phosphate. Reaction R04638. No gene is listed for this step.
(6) Dihydroneopterin phosphate => 7,8-Dihydroneopterin. Reaction R04621. No gene is listed for this step.
* Alternative to steps 5-6: 7,8-Dihydroneopterin 3'-triphosphate => 7,8-Dihydroneopterin. 7,8-Dihydroneopterin 3'-triphosphate + 3 H2O <=> 7,8-Dihydroneopterin + 3 Orthophosphate (R04620, EC 3.1.3.1). Catalysed by alkaline phosphatase: D0436_04415, D0436_04420, D0436_18690; alkaline phosphatase D: D0436_04730.
(7) 7,8-Dihydroneopterin => 6-(Hydroxymethyl)-7,8-dihydropterin. 7,8-Dihydroneopterin <=> Glycolaldehyde + 6-(Hydroxymethyl)-7,8-dihydropterin (R03504, EC 4.1.2.25). Catalysed by 7,8-dihydroneopterin aldolase/epimerase/oxygenase: folB (D0436_16320).
(8) 6-(Hydroxymethyl)-7,8-dihydropterin => 6-Hydroxymethyl-7,8-dihydropterin diphosphate. ATP + 6-(Hydroxymethyl)-7,8-dihydropterin <=> AMP + 6-Hydroxymethyl-7,8-dihydropterin diphosphate (R03503, EC 2.7.6.3). Catalysed by 2-amino-4-hydroxy-6-hydroxymethyldihydropteridine diphosphokinase: folK (D0436_16315), folK (D0436_18490).
(9) From the product of step 7: 6-(Hydroxymethyl)-7,8-dihydropterin => Dihydropteroate. 6-(Hydroxymethyl)-7,8-dihydropterin + 4-Aminobenzoate <=> Dihydropteroate + H2O (R03066, EC 2.5.1.15). Catalysed by dihydropteroate synthase: folP (D0436_06630).
(10) From the product of step 8: 6-Hydroxymethyl-7,8-dihydropterin diphosphate => Dihydropteroate. 6-Hydroxymethyl-7,8-dihydropterin diphosphate + 4-Aminobenzoate <=> Diphosphate + Dihydropteroate (R03067, EC 2.5.1.15). Catalysed by dihydropteroate synthase: folP.
(11) Dihydropteroate => Dihydrofolate. ATP + Dihydropteroate + L-Glutamate <=> ADP + Orthophosphate + Dihydrofolate (R02237, EC 6.3.2.12, 6.3.2.17). Catalysed by dihydrofolate synthase / folylpolyglutamate synthase: folC (D0436_08460).
(12) Dihydrofolate <=> Tetrahydrofolate. Tetrahydrofolate + NAD+ <=> Dihydrofolate + NADH + H+ (R00936, EC 1.5.1.3). Catalysed by dihydrofolate reductase: folA (D0436_17465). Alternatively: Tetrahydrofolate + NADP+ <=> Dihydrofolate + NADPH + H+ (R00939, EC 1.5.1.3). Catalysed by dihydrofolate reductase: folA.

Pyridoxal phosphate biosynthesis, erythrose-4P => pyridoxal-P (module M00124, complete in this genome):
(1) D-Erythrose 4-phosphate <=> 4-Phospho-D-erythronate. D-Erythrose 4-phosphate + NAD+ + H2O <=> 4-Phospho-D-erythronate + NADH + H+ (R01825, EC 1.2.1.72). Catalysed by D-erythrose 4-phosphate dehydrogenase: epd (D0436_18180).
(2) 4-Phospho-D-erythronate <=> 2-Oxo-3-hydroxy-4-phosphobutanoate. 4-Phospho-D-erythronate + NAD+ <=> 2-Oxo-3-hydroxy-4-phosphobutanoate + NADH + H+ (R04210, EC 1.1.1.290). Catalysed by erythronate-4-phosphate dehydrogenase: D0436_08440.
(3) 2-Oxo-3-hydroxy-4-phosphobutanoate <=> O-Phospho-4-hydroxy-L-threonine. O-Phospho-4-hydroxy-L-threonine + 2-Oxoglutarate <=> 2-Oxo-3-hydroxy-4-phosphobutanoate + L-Glutamate (R05085, EC 2.6.1.52). Catalysed by phosphoserine aminotransferase: serC (D0436_10150).
(4) O-Phospho-4-hydroxy-L-threonine => 2-Amino-3-oxo-4-phosphonooxybutyrate. O-Phospho-4-hydroxy-L-threonine + NAD+ <=> 2-Amino-3-oxo-4-phosphonooxybutyrate + NADH + H+ (R05681, EC 1.1.1.262). Catalysed by 4-hydroxythreonine-4-phosphate dehydrogenase: pdxA (D0436_17430).
(5) 2-Amino-3-oxo-4-phosphonooxybutyrate => 3-Amino-2-oxopropyl phosphate. 2-Amino-3-oxo-4-phosphonooxybutyrate <=> 3-Amino-2-oxopropyl phosphate + CO2 (R07406, EC 1.1.1.262). Catalysed by 4-hydroxythreonine-4-phosphate dehydrogenase: pdxA.
